Glycerophospholipid metabolism - Orientia tsutsugamushi Ikeda
KEGG pathway ott00564
Organism: Orientia tsutsugamushi Ikeda (Prokaryotes > Bacteria > Alphaproteobacteria > Orientia)
Derived from the reference map by orthology, which does not show that the pathway is active here.
Class: Metabolism > Lipid metabolism

Phosphatidylethanolamine (PE) biosynthesis, PA => PS => PE (module M00093, complete in this genome)
(1) Phosphatidate => CDP-diacylglycerol. CTP + Phosphatidate <=> Diphosphate + CDP-diacylglycerol (R01799, EC 2.7.7.41). Catalysed by phosphatidate cytidylyltransferase: cdsA (OTT_1390).
(2) CDP-diacylglycerol => Phosphatidylserine. CDP-diacylglycerol + L-Serine <=> CMP + Phosphatidylserine (R01800, EC 2.7.8.8). Catalysed by CDP-diacylglycerol---serine O-phosphatidyltransferase: pssA (OTT_1344).
(3) Phosphatidylserine => Phosphatidylethanolamine. Phosphatidylserine <=> Phosphatidylethanolamine + CO2 (R02055, EC 4.1.1.65). Catalysed by phosphatidylserine decarboxylase: psd (OTT_1343).

Further reactions
sn-Glycerol 3-phosphate <=> Glycerone phosphate. sn-Glycerol 3-phosphate + NAD+ <=> Glycerone phosphate + NADH + H+ (R00842, EC 1.1.1.94). Catalysed by glycerol-3-phosphate dehydrogenase (NAD(P)+): gpsA (OTT_1001).
1-Acyl-sn-glycerol 3-phosphate => Phosphatidate. Phosphatidate + CoA <=> 1-Acyl-sn-glycerol 3-phosphate + Acyl-CoA (R02241, EC 2.3.1.51). Catalysed by 1-acyl-sn-glycerol-3-phosphate acyltransferase: plsC (OTT_1802).
sn-Glycerol 3-phosphate <=> Glycerone phosphate. sn-Glycerol 3-phosphate + NADP+ <=> Glycerone phosphate + NADPH + H+ (R00844, EC 1.1.1.94). Catalysed by glycerol-3-phosphate dehydrogenase (NAD(P)+): gpsA.
2-Acyl-sn-glycero-3-phosphoethanolamine => Phosphatidylethanolamine. Acyl-[acyl-carrier protein] + 2-Acyl-sn-glycero-3-phosphoethanolamine <=> Acyl-carrier protein + Phosphatidylethanolamine (R04864, EC 2.3.1.40). Catalysed by acyl-[acyl-carrier-protein]-phospholipid O-acyltransferase / long-chain-fatty-acid--[acyl-carrier-protein] ligase: aas (OTT_1948).
CDP-diacylglycerol => Phosphatidylglycerophosphate. CDP-diacylglycerol + sn-Glycerol 3-phosphate <=> CMP + Phosphatidylglycerophosphate (R01801, EC 2.7.8.5). Catalysed by CDP-diacylglycerol---glycerol-3-phosphate 3-phosphatidyltransferase: pgsA (OTT_1764).
Phosphatidylglycerophosphate => Phosphatidylglycerol. Phosphatidylglycerophosphate + H2O <=> Phosphatidylglycerol + Orthophosphate (R02029, EC 3.1.3.27). Catalysed by phosphatidylglycerophosphatase A: pgpA (OTT_1074).

Modules complete in this genome
Phosphatidylethanolamine (PE) biosynthesis, PA => PS => PE (M00093)
